Spodoptera littoralis pheromone biosynthesis in an organism or community that the file does not name
Subsystem of VYCS01-draft (chinnyy/Gapseq_sponge_MAGs), a genome-scale metabolic model of an organism or community that the file does not name. It holds 35 reactions and 4 genes.

reaction | equation | compartment | EC | gene rule | PMID
3-Hydroxypropionyl-CoA hydro-lyase | 3-Hydroxypropanoyl-CoA <-> H2O + Acrylyl-CoA | cytosol | 4.2.1.17 | contig_1_990876_989896 and contig_1_1255121_1254363 | -
myristoyl-CoA:acetylCoA C-myristoyltransferase | Acetyl-CoA + Myristoyl-CoA <-> CoA + 3-Oxopalmitoyl-CoA | cytosol | 2.3.1.16 | contig_1_602206_603249 or contig_1_602161_602661 | -
(S)-3-Hydroxyhexadecanoyl-CoA:NAD+ oxidoreductase | NAD + (S)-3-Hydroxyhexadecanoyl-CoA <-> H+ + NADH + 3-Oxopalmitoyl-CoA | cytosol | 1.1.1.35 | contig_1_990876_989896 | -
3-Hydroxyisopentyl-CoA hydro-lyase | 3-Hydroxyisovaleryl-CoA <-> H+ + H2O + Dimethylacryloyl-CoA | cytosol | 4.2.1.17 | contig_1_990876_989896 and contig_1_1255121_1254363 | -
(S)-3-Hydroxydodecanoyl-CoA hydro-lyase | (S)-3-Hydroxydodecanoyl-CoA <-> H2O + (2E)-Dodecenoyl-CoA | cytosol | 4.2.1.17 | contig_1_990876_989896 and contig_1_1255121_1254363 | -
(2S,3S)-3-Hydroxy-2-methylbutanoyl-CoA hydro-liase | 2-methyl-3-hydroxy-butyryl-CoA <-> H2O + Tiglyl-CoA | cytosol | 4.2.1.17 | contig_1_990876_989896 and contig_1_1255121_1254363 | -
Enoyl-CoA-hydratase-1 | H+ + H2O + Tiglyl-CoA <-> 3-Hydroxy-2-methyl-butyryl-CoA | cytosol | 4.2.1.17 | contig_1_990876_989896 and contig_1_1255121_1254363 | -
(S)-3-Hydroxyisobutyryl-CoA hydro-lyase | H2O + Methacrylyl-CoA <-> (S)-3-Hydroxyisobutyryl-CoA | cytosol | 4.2.1.17 | contig_1_990876_989896 and contig_1_1255121_1254363 | -
(S)-3-Hydroxyhexadecanoyl-CoA hydro-lyase | (S)-3-Hydroxyhexadecanoyl-CoA <-> H2O + (2E)-Hexadecenoyl-CoA | cytosol | 4.2.1.17 | contig_1_990876_989896 and contig_1_1255121_1254363 | -
(S)-3-Hydroxydodecanoyl-CoA:NAD+ oxidoreductase | NAD + (S)-3-Hydroxydodecanoyl-CoA <-> H+ + NADH + 3-Oxododecanoyl-CoA | cytosol | 1.1.1.35 | contig_1_990876_989896 | -
(S)-Hydroxydecanoyl-CoA:NAD+ oxidoreductase | NAD + (S)-Hydroxydecanoyl-CoA <-> H+ + NADH + 3-Oxodecanoyl-CoA | cytosol | 1.1.1.35 | contig_1_990876_989896 | -
(S)-Hydroxydecanoyl-CoA hydro-lyase | (S)-Hydroxydecanoyl-CoA <-> H2O + (2E)-Decenoyl-CoA | cytosol | 4.2.1.17 | contig_1_990876_989896 and contig_1_1255121_1254363 | -
(S)-Hydroxyoctanoyl-CoA:NAD+ oxidoreductase | NAD + (S)-Hydroxyoctanoyl-CoA <-> H+ + NADH + 3-Oxooctanoyl-CoA | cytosol | 1.1.1.35 | contig_1_990876_989896 | -
(S)-Hydroxyoctanoyl-CoA hydro-lyase | (S)-Hydroxyoctanoyl-CoA <-> H2O + (2E)-Octenoyl-CoA | cytosol | 4.2.1.17 | contig_1_990876_989896 and contig_1_1255121_1254363 | -
(S)-Hydroxyhexanoyl-CoA:NAD+ oxidoreductase | NAD + (S)-Hydroxyhexanoyl-CoA <-> H+ + NADH + 3-Oxohexanoyl-CoA | cytosol | 1.1.1.35 | contig_1_990876_989896 | -
(S)-Hydroxyhexanoyl-CoA hydro-lyase | (S)-Hydroxyhexanoyl-CoA <-> H2O + (2E)-Hexenoyl-CoA | cytosol | 4.2.1.17 | contig_1_990876_989896 and contig_1_1255121_1254363 | -
cis-2-Methyl-5-isopropylhexa-2,5-dienoyl-CoA hydro-lyase | H2O + cis-2-Methyl-5-isopropylhexa-2,5-dienoyl-CoA <-> 3-Hydroxy-2,6-dimethyl-5-methylene-heptanoyl-CoA | cytosol | 4.2.1.17 | contig_1_990876_989896 and contig_1_1255121_1254363 | -
trans-2-Methyl-5-isopropylhexa-2,5-dienoyl-CoA hydro-lyase | H2O + trans-2-Methyl-5-isopropylhexa-2,5-dienoyl-CoA <-> 3-Hydroxy-2,6-dimethyl-5-methylene-heptanoyl-CoA | cytosol | 4.2.1.17 | contig_1_990876_989896 and contig_1_1255121_1254363 | -
(3S)-3-hydroxyacyl-CoA hydro-lyase | H2O + 5-Carboxy-2-pentenoyl-CoA <-> H+ + (3S)-3-Hydroxyadipyl-CoA | cytosol | 4.2.1.17 | contig_1_990876_989896 and contig_1_1255121_1254363 | -
(3S)-3-Hydroxyacyl-CoA:NAD+ oxidoreductase | NAD + (S)-3-Hydroxyacyl-CoA <-> H+ + NADH + 3-Oxoacyl-CoA | cytosol | 1.1.1.35 | contig_1_990876_989896 | -
(3S)-3-Hydroxyacyl-CoA hydro-lyase | (S)-3-Hydroxyacyl-CoA <-> H2O + trans-2-Enoyl-CoA | cytosol | 4.2.1.17 | contig_1_990876_989896 and contig_1_1255121_1254363 | -
(3R)-3-Hydroxyacyl-CoA hydro-lyase | (R)-3-Hydroxyacyl-CoA <-> H2O + cis-2,3-Dehydroacyl-CoA | cytosol | 4.2.1.17 | contig_1_990876_989896 and contig_1_1255121_1254363 | -
(S)-3-Hydroxytetradecanoyl-CoA:NAD+ oxidoreductase | H+ + NADH + 3-Oxotetradecanoyl-CoA -> NAD + (S)-3-Hydroxytetradecanoyl-CoA | cytosol | 1.1.1.35 | contig_1_990876_989896 | -
(S)-3-Hydroxytetradecanoyl-CoA hydro-lyase | (S)-3-Hydroxytetradecanoyl-CoA <-> H2O + (2E)-Tetradecenoyl-CoA | cytosol | 4.2.1.17 | contig_1_990876_989896 and contig_1_1255121_1254363 | -
rxn07679 | 3-Hydroxy-OPC8-CoA <-> H2O + trans-2-Enoyl-OPC8-CoA | cytosol | 4.2.1.17 | contig_1_990876_989896 and contig_1_1255121_1254363 | -
rxn07680 | NAD + 3-Hydroxy-OPC8-CoA <-> H+ + NADH + 3-Oxo-OPC8-CoA | cytosol | 1.1.1.35 | contig_1_990876_989896 | -
rxn07683 | 3-Hydroxy-OPC6-CoA <-> H2O + trans-2-Enoyl-OPC6-CoA | cytosol | 4.2.1.17 | contig_1_990876_989896 and contig_1_1255121_1254363 | -
rxn07684 | NAD + 3-Hydroxy-OPC6-CoA <-> H+ + NADH + 3-Oxo-OPC6-CoA | cytosol | 1.1.1.35 | contig_1_990876_989896 | -
rxn07687 | 3-Hydroxy-OPC4-CoA <-> H2O + trans-2-Enoyl-OPC4-CoA | cytosol | 4.2.1.17 | contig_1_990876_989896 and contig_1_1255121_1254363 | -
rxn07688 | NAD + 3-Hydroxy-OPC4-CoA <-> H+ + NADH + 3-Oxo-OPC4-CoA | cytosol | 1.1.1.35 | contig_1_990876_989896 | -
rxn07726 | NAD + (6Z,9Z,12Z,15Z,18Z,21Z)-3-Hydroxytetracosahexa-6,9,12,15,18,21- enoyl-CoA <-> H+ + NADH + (6Z,9Z,12Z,15Z,18Z,21Z)-3-Oxotetracosahexa-6,9,12,15,18,21-enoyl-CoA | cytosol | 1.1.1.35, 1.1.1.211 | contig_1_990876_989896 | -
rxn07742 | NAD + (6Z,9Z,12Z,15Z,18Z)-3-Hydroxytetracosapenta-6,9,12,15,18-enoyl-CoA <-> H+ + NADH + (6Z,9Z,12Z,15Z,18Z)-3-Oxotetracosapenta-6,9,12,15,18-enoyl-CoA | cytosol | 1.1.1.35, 1.1.1.211 | contig_1_990876_989896 | -
3-hydroxy-5-methylhex-4-enoyl-CoA hydro-lyase | H2O + (2E)-5-Methylhexa-2,4-dienoyl-CoA <-> 3-Hydroxy-5-methylhex-4-enoyl-CoA | cytosol | 4.2.1.17 | contig_1_990876_989896 and contig_1_1255121_1254363 | -
3-hydroxyacyl-CoA dehydratase (3-hydroxyoctadecanoyl-CoA) | (S)-3-Hydroxyoctadecanoyl-CoA <-> H2O + (2E)-Octadecenoyl-CoA | cytosol | 4.2.1.17 | contig_1_990876_989896 and contig_1_1255121_1254363 | -
Enoyl-CoA hydratase | H+ + H2O + Methacrylyl-CoA <-> 3-Hydroxyisobutyryl-CoA | cytosol | 4.2.1.17 | contig_1_990876_989896 and contig_1_1255121_1254363 | -

Genes: contig_1_990876_989896, contig_1_1255121_1254363, contig_1_602206_603249, contig_1_602161_602661